A KEGG organism pathway
Organism: Yersinia pseudotuberculosis EP2/+ (Prokaryotes > Bacteria > Enterobacteria > Yersinia)
Derived from the reference map by orthology, which does not show that the pathway is active here.

## Reaction sequence 1
Step 1: Nitrate => Nitrite. Nitrite + Acceptor + H2O <=> Nitrate + Reduced acceptor (R00798, EC 1.7.99.-). Catalysed by nitrate reductase (cytochrome): napA (BZ20_3447); nitrate reductase (cytochrome), electron transfer subunit: BZ20_3448. Alternatively: 2 Ferrocytochrome + Nitrate <=> 2 Ferricytochrome + Nitrite + H2O (R03071, EC 1.9.6.1). Catalysed by nitrate reductase (cytochrome): napA.
Step 2: Nitrite => Ammonia. Ammonia + 3 NAD+ + 2 H2O <=> Nitrite + 3 NADH + 3 H+ (R00787, EC 1.7.1.15). Catalysed by nitrite reductase (NADH) large subunit: nirB (BZ20_2355); nitrite reductase (NADH) small subunit: nirD (BZ20_2354).

## Further reactions
* Ammonia => L-Glutamine. ATP + L-Glutamate + Ammonia <=> ADP + Orthophosphate + L-Glutamine (R00253, EC 6.3.1.2). Catalysed by glutamine synthetase: glnA (BZ20_2097).
* L-Glutamate <=> Ammonia. L-Glutamate + NADP+ + H2O <=> 2-Oxoglutarate + Ammonia + NADPH + H+ (R00248, EC 1.4.1.13, 1.4.1.4). Catalysed by glutamate dehydrogenase (NADP+): gdhA (BZ20_2279); glutamate synthase (NADPH) large chain: BZ20_2615; glutamate synthase (NADPH) small chain: BZ20_2614.
* L-Glutamine => L-Glutamate. 2 L-Glutamate + NADP+ <=> L-Glutamine + 2-Oxoglutarate + NADPH + H+ (R00114, EC 1.4.1.13). Catalysed by glutamate synthase (NADPH) large chain: BZ20_2615; glutamate synthase (NADPH) small chain: BZ20_2614.
* CO2 => HCO3-. HCO3- + H+ <=> CO2 + H2O (R10092, EC 4.2.1.1). Catalysed by carbonic anhydrase: can (BZ20_1361), BZ20_3094.
* Hydroxylamine => Ammonia. Ammonia + NAD+ + H2O <=> Hydroxylamine + NADH + H+ (R00143, EC 1.7.99.1). Catalysed by hydroxylamine reductase: hcp (BZ20_593).

Name of this pathway: Nitrogen metabolism - Yersinia pseudotuberculosis EP2/+
KEGG pathway ypr00910
Class: Metabolism > Energy metabolism

The biological process of the nitrogen cycle is a complex interplay among different microorganisms catalyzing different reactions, where nitrogen is found in various oxidation states ranging from +5 in nitrate to -3 in ammonia. The core nitrogen cycle involves four reduction pathways and two oxidation pathways. Nitrogen fixation is the process of reducing atmospheric molecular nitrogen to ammonia, a biologically useful reduced form incorporated into amino acids and other vital compounds. The ability of fixing atmospheric nitrogen by the nitrogenase enzyme complex is present in restricted prokaryotes (diazotrophs). The other reduction pathways are assimilatory nitrate reduction and dissimilatory nitrate reduction both for conversion to ammonia, and denitrification. Denitrification is a respiration in which nitrate or nitrite is reduced as a terminal electron acceptor under low oxygen or anoxic conditions, producing gaseous nitrogen compounds (N2, NO and N2O) to the atmosphere. The two oxidation pathways are nitrification and anaerobic ammonium oxidation (anammox). Nitrification is the oxidation of ammonia (NH3) with oxygen into nitrite followed by the oxidation of nitrite into nitrate. The first step is performed by ammonia-oxidizing microorganisms (e.g., Nitrosomonas and Nitrosococcus) and the second step by nitrite-oxidizing microorganisms (e.g., Nitrobacter). Anammox is a biochemical process of oxidizing ammonium (NH4+) into dinitrogen gas (N2) using nitrite as an electron acceptor. It occurs in the anammoxosome, a membrane bound compartment inside the cytoplasm, of anammox bacteria (e.g., Planctomycetes).

## Modules complete in this genome
* Dissimilatory nitrate reduction, nitrate => ammonia (M00530)
